Galactose metabolism in Enterococcus faecium EnGen0375
Subsystem of AGORA2 Enterococcus faecium EnGen0375, a genome-scale metabolic model of Enterococcus faecium EnGen0375, version 2.01. It holds 14 reactions and 29 genes.

1. 6-phospho-beta-galactosidase (6PGALSZ), EC 3.2.1.85
   H2O + Lactose 6-phosphate ⇌ 6-Phospho-D-galactose + D-glucose  (cytosol)

2. 6-phospho-beta-galactosidase (6PGALSZ2i), EC 3.2.1.85
   H2O + Lactose 6-phosphate ⇌ 6-Phospho-D-galactose + beta D-glucose  (cytosol)
   Genes: (I575_RS07310 or I575_RS15280 or WP_002290548.1 or lacG [WP_002288636.1]) or E6A31_RS00165 [WP_002288633.1]

3. galactose-6-phosphate isomerase (GAL6PI), EC 5.3.1.26
   6-Phospho-D-galactose ⇌ D-Tagatose 6-phosphate  (cytosol)
   Genes: I575_RS15310 or I575_RS15305 or (araA [WP_002287282.1] or I575_RS13900)

4. 6-Phospho-beta-D-galactoside 6-phosphogalactohydrolase (PBGPGH)
   6-Phospho-beta-D-galactoside + H2O ⇌ 6-Phospho-D-galactose + H+ + alcohol  (cytosol)
   Genes: E6A31_RS00165 [WP_002288633.1]

5. 3-Ketolactose galactohydrolase (KLGH)
   3-Ketolactose + H2O ⇌ 3-Keto-beta-D-galactose + beta D-glucose  (cytosol)
   Genes: E6A31_RS07475 [WP_002289516.1]

6. galactonate dehydratase (GALCTND), EC 4.2.1.6
   D-Galactonate → 2-Dehydro-3-deoxy-D-galactonate + H2O  (cytosol)
   Genes: WP_002331205.1 or WP_002331205.1

7. b-galactosidase (LACZ), EC 3.2.1.23
   H2O + Lactose → D-Galactose + D-glucose  (cytosol)
   Genes: I575_RS10095 or E6A31_RS07475 [WP_002289516.1] or I575_RS10100 or E6A31_RS07475 [WP_002289516.1]

8. Galactokinase (GALK), EC 2.7.1.6
   ATP + D-Galactose → ADP + D-galactopyranose 1-phosphate + H+  (cytosol)
   Genes: E6A31_RS02120 [WP_002286858.1] or I575_RS15780

9. Galactose-1-Phosphate Uridylyltransferase (GALT), EC 2.7.7.10, 2.7.7.64
   D-galactopyranose 1-phosphate + H+ + UTP ⇌ Diphosphate + UDP-D-galactose(2-)  (cytosol)
   Genes: WP_002288451.1 or I575_RS09595

10. UDPglucose 4-Epimerase (UDPG4E), EC 5.1.3.2
   UDPglucose ⇌ UDP-D-galactose(2-)  (cytosol)
   Genes: I575_RS09590 or WP_002289187.1 or I575_RS17765

11. UDPglucose-Hexose-1-Phosphate Uridylyltransferase (UGLT), EC 2.7.7.12
   D-galactopyranose 1-phosphate + UDPglucose ⇌ D-Glucose 1-phosphate + UDP-D-galactose(2-)  (cytosol)

12. UTP-Glucose-1-Phosphate Uridylyltransferase (GALU), EC 2.7.7.9
   D-Glucose 1-phosphate + H+ + UTP ⇌ Diphosphate + UDPglucose  (cytosol)
   Genes: WP_002308607.1 or I575_RS04765 or galU [WP_002287122.1] or I575_RS13465

13. 1,4-Lactone hydroxyacylhydrolase (LHAH)
   1,4-Lactone + H2O ⇌ 4-Hydroxyacid + H+  (cytosol)
   Genes: pth [WP_002287401.1]

14. Tagatose-bisphosphate aldolase (TGBPA), EC 4.1.2.40
   D-Tagatose 1,6-biphosphate ⇌ Dihydroxyacetone phosphate + Glyceraldehyde 3-phosphate  (cytosol)
   Genes: I575_RS05990 or I575_RS04465 or I575_RS14785 or I575_RS15295

Genes: I575_RS07310, I575_RS15280, WP_002290548.1, lacG, E6A31_RS00165, I575_RS15310, I575_RS15305, araA, I575_RS13900, WP_002331205.1, E6A31_RS02120, I575_RS15780, WP_002288451.1, I575_RS09595, WP_002308607.1, I575_RS04765, galU, I575_RS13465, E6A31_RS07475, I575_RS10095, I575_RS10100, pth, I575_RS05990, I575_RS04465, I575_RS14785, I575_RS15295, I575_RS09590, WP_002289187.1, I575_RS17765